1839807.4 (emmamglass/ProbioticsAndWomensHealth): Monoterpenoid biosynthesis
Organism: Rappaport israeli
3 reactions and 1 gene.
The model file names no subsystems; reactions are grouped by the subsystem or pathway that their identifiers have in BiGG, VMH, KEGG or MetaCyc, so a group may be only a fragment of its pathway.

1. (-)-Limonene,NADPH:oxygen oxidoreductase (6-hydroxylating) (rxn01786_c), EC 1.14.13.48
   Limonene + NADPH + O2 + H+ → (-)-trans-Carveol + H2O + NADP  (cytosol)
   Genes: ag:AAC25032

2. Carveol Dehydrogenase (rxn19263_c), EC 1.1.1.243
   NADP + (-)-trans-Carveol ⇌ Carvol + NADPH + H+  (cytosol)
   Genes: ag:AAC25032

3. (-)-Limonene,NADPH:oxygen oxidoreductase (7-hydroxylating) (rxn01788_c), EC 1.14.13.49
   NADPH + O2 + H+ + Limonene → Perillyl alcohol + H2O + NADP  (cytosol)
   Genes: ag:AAC25032